Model Exported from COBRA Toolbox (emilpaulitz/PCM): MetaCyc:jasmonic acid biosynthesis
Organism: an organism or community that the file does not name
7 reactions and 7 genes.

- O2, oxygen [chloroplast] + [FA0101] FA 18:3(9Z,12Z,15Z) [chloroplastMembrane] => [FA0200] FA 18:3;O2 [(9Z,11E,15Z)-(13S)-Hydroperoxyoctadeca-9,11,15-trienoate] [chloroplastMembrane]. 13-lipoperoxidase (EC 1.13.11.12), encoded by ATN13_1G60500.
- [FA0200] FA 18:3;O2 [(9Z,11E,15Z)-(13S)-Hydroperoxyoctadeca-9,11,15-trienoate] [chloroplastMembrane] => [FA0200] FA 18:4;O [(9Z)-(13S)-12,13-Epoxyoctadeca-9,11,15-trienoate] [chloroplastMembrane] + H2O, water [chloroplast]. Allene oxide synthase (EC 4.2.1.92), encoded by ATN13_5G42190.
- [FA0200] FA 18:4;O [(9Z)-(13S)-12,13-Epoxyoctadeca-9,11,15-trienoate] => [FA0201] FA 18:4;O [(15Z)-12-Oxophyto-10,15-dienoate] in the chloroplastMembrane. Allene oxide cyclase (EC 5.3.99.6), encoded by ATN13_3G34770.
- [FA0200] FA 18:4;O [(9Z)-(13S)-12,13-Epoxyoctadeca-9,11,15-trienoate] => [FA0201] FA 18:4;O [(15Z)-12-Oxophyto-10,15-dienoate] in the chloroplastMembrane. Allene oxide cyclase (EC 5.3.99.6), encoded by ATN13_3G34780.
- [FA0200] FA 18:4;O [(9Z)-(13S)-12,13-Epoxyoctadeca-9,11,15-trienoate] => [FA0201] FA 18:4;O [(15Z)-12-Oxophyto-10,15-dienoate] in the chloroplastMembrane. Allene oxide cyclase (EC 5.3.99.6), encoded by ATN13_3G34790.
- O2, oxygen [chloroplast] + [FA0101] FA 18:3(9Z,12Z,15Z) [chloroplastMembrane] => [FA0200] FA 18:3;O2 [(9Z,11E,15Z)-(13S)-Hydroperoxyoctadeca-9,11,15-trienoate] [chloroplastMembrane]. 13-lipoperoxidase (EC 1.13.11.12), encoded by ATN13_1G65130.
- O2, oxygen [chloroplast] + [FA0101] FA 18:3(9Z,12Z,15Z) [chloroplastMembrane] => [FA0200] FA 18:3;O2 [(9Z,11E,15Z)-(13S)-Hydroperoxyoctadeca-9,11,15-trienoate] [chloroplastMembrane]. 13-lipoperoxidase (EC 1.13.11.12), encoded by ATN13_3G41170.

Genes: ATN13_5G42190, ATN13_3G34770, ATN13_3G34780, ATN13_3G34790, ATN13_1G60500, ATN13_1G65130, ATN13_3G41170